Arginine and proline metabolism in Gardnerella vaginalis
Subsystem of 2702.513 (emmamglass/bacterialvaginosis_interactions), a genome-scale metabolic model of Gardnerella vaginalis. It holds 5 reactions and 5 genes.
The model file names no subsystems; reactions are grouped by the subsystem or pathway that their identifiers have in BiGG, VMH, KEGG or MetaCyc, so a group may be only a fragment of its pathway.
The model names genes by KEGG entries, such as gva:HMPREF0424_1018. These are probably homologs, not this organism's own genes.

1. Glutamate-5-Semialdehyde Dehydrogenase, Glyoxysome, EC 1.2.1.41
   L-Glutamyl 5-phosphate + NADPH + H+ -> L-Glutamate5-semialdehyde + NADP + Phosphate  (cytosol)
   Genes: gva:HMPREF0424_1018

2. 4-Guanidinobutanamide amidohydrolase, EC 3.5.1.4
   4-Guanidinobutanamide + H2O -> 4-Guanidinobutanoate + NH3  (cytosol)
   Genes: lagg:B0E33_10030

3. rxn05124, EC 1.4.3.-, 1.4.3.M3
   gamma-L-Glutamylputrescine + H2O + O2 -> gamma-glutamyl-gamma-butyraldehyde + H2O2 + NH3  (cytosol)
   Genes: bac:BamMC406_5161

4. L-erythro-4-Hydroxyglutamate:2-oxoglutarate aminotransferase, EC 2.6.1.1, 2.6.1.23
   (2S,4R)-2-amino-4-hydroxypentanedioate + 2-Oxoglutarate <-> (2R)-2-hydroxy-4-oxopentanedioate + L-Glutamate  (cytosol)
   Genes: gva:HMPREF0424_1220

5. Proline Racemase, EC 5.1.1.4
   L-Proline -> D-Proline  (cytosol)
   Genes: hdi:HDIA_0807